iML1515_TFA (SchubertP/DeleteriousGenes): Reactions with no subsystem (part 4 of 30)
Organism: Escherichia coli str. K-12 substr. MG1655
5510 reactions and 2 genes.

(continued) coupling for R_CLPNS141pp + 999.99 ∆rG' reverse coupling for R_CLPNS141pp + 999.99 ∆rG' forward coupling for R_PLIPA1G160pp + 999.99 ∆rG' forward coupling for R_PG120abcpp + 999.99 ∆rG' forward coupling for R_PE140abcpp + 999.99 ∆rG' forward coupling for R_CFAS160E + 999.99 ∆rG' forward coupling for R_PLIPA1G141pp + 999.99 ∆rG' forward coupling for R_LPLIPAL2E160 + 999.99 ∆rG' forward coupling for R_LPLIPAL2G140 + 999.99 ∆rG' forward coupling for R_LPLIPAL2G160 + 999.99 ∆rG' forward coupling for R_CFAS180E + 999.99 ∆rG' forward coupling for R_CFAS180G + 999.99 ∆rG' forward coupling for R_PAPA160 + 999.99 ∆rG' forward coupling for R_2AGPE140tipp + 999.99 ∆rG' forward coupling for R_2AGPE160tipp + 999.99 ∆rG' forward coupling for R_2AGPE180tipp + 999.99 ∆rG' forward coupling for R_PAPA180 + 999.99 ∆rG' forward coupling for R_PAPA181 + 999.99 ∆rG' forward coupling for R_2AGPE141tipp + 999.99 ∆rG' forward coupling for R_2AGPE161tipp + 999.99 ∆rG' forward coupling for R_2AGPA161tipp + 999.99 ∆rG' forward coupling for R_2AGPA181tipp + 999.99 ∆rG' forward coupling for R_2AGPG120tipp + 999.99 ∆rG' forward coupling for R_LPLIPAL2G120 + 999.99 ∆rG' forward coupling for R_PA141abcpp + 999.99 ∆rG' forward coupling for R_PETNT161pp + 999.99 ∆rG' forward coupling for R_PSSA160 + 999.99 ∆rG' forward coupling for R_PSSA181 + 999.99 ∆rG' forward coupling for R_DAGK140 + 999.99 ∆rG' forward coupling for R_DAGK160 + 999.99 ∆rG' forward coupling for R_DAGK141 + 999.99 ∆rG' forward coupling for R_DAGK161 + 999.99 ∆rG' forward coupling for R_PA161abcpp + 999.99 ∆rG' forward coupling for R_PA180abcpp + 999.99 ∆rG' forward coupling for R_PGPP161pp + 999.99 ∆rG' forward coupling for R_PE120abcpp + 999.99 ∆rG' forward coupling for R_MDDEP3pp + 999.99 ∆rG' forward coupling for R_MDDEP4pp + 999.99 ∆rG' forward coupling for R_PE180abcpp + 999.99 ∆rG' forward coupling for R_PAPA140 + 999.99 ∆rG' forward coupling for R_MLTGY1pp + 999.99 ∆rG' forward coupling for R_CGLYtex + 999.99 ∆rG' reverse coupling for R_CGLYtex + 999.99 ∆rG' forward coupling for R_PLIPA1E141pp + 999.99 ∆rG' forward coupling for R_PAPA141 + 999.99 ∆rG' forward coupling for R_PAPA161 + 999.99 ∆rG' forward coupling for R_GTHOXtex + 999.99 ∆rG' reverse coupling for R_GTHOXtex + 999.99 ∆rG' forward coupling for R_CGLYabcpp + 999.99 ∆rG' forward coupling for R_PLIPA2A120pp + 999.99 ∆rG' forward coupling for R_PLIPA2A160pp + 999.99 ∆rG' forward coupling for R_CLPNH180pp + 999.99 ∆rG' forward coupling for R_MLDCP3App + 999.99 ∆rG' forward coupling for R_MLDCP1Bpp + 999.99 ∆rG' forward coupling for R_2AGPE181tipp + 999.99 ∆rG' forward coupling for R_2AGPA140tipp + 999.99 ∆rG' forward coupling for R_LPLIPAL2E120 + 999.99 ∆rG' forward coupling for R_2AGPA160tipp + 999.99 ∆rG' forward coupling for R_ATHRDHr + 999.99 ∆rG' reverse coupling for R_ATHRDHr + 999.99 ∆rG' forward coupling for R_2AGPA180tipp + 999.99 ∆rG' forward coupling for R_2AGPA141tipp + 999.99 ∆rG' forward coupling for R_LSERDHr + 999.99 ∆rG' reverse coupling for R_LSERDHr + 999.99 ∆rG' forward coupling for R_DSERDHr + 999.99 ∆rG' reverse coupling for R_DSERDHr + 999.99 ∆rG' forward coupling for R_PSD120 + 999.99 ∆rG' forward coupling for R_PAPA120 + 999.99 ∆rG' forward coupling for R_MDDEP1pp + 999.99 ∆rG' forward coupling for R_MDDEP2pp + 999.99 ∆rG' forward coupling for R_DASYN120 + 999.99 ∆rG' forward coupling for R_MLDEP1pp + 999.99 ∆rG' forward coupling for R_PSD181 + 999.99 ∆rG' forward coupling for R_DAGK180 + 999.99 ∆rG' forward coupling for R_DAGK181 + 999.99 ∆rG' forward coupling for R_MLDEP2pp + 999.99 ∆rG' forward coupling for R_MLTGY2pp + 999.99 ∆rG' forward coupling for R_PLIPA2E120pp + 999.99 ∆rG' forward coupling for R_PLIPA2G141pp + 999.99 ∆rG' forward coupling for R_MLTGY4pp + 999.99 ∆rG' forward coupling for R_PLIPA2G161pp + 999.99 ∆rG' forward coupling for R_LPLIPAL1A120pp + 999.99 ∆rG' forward coupling for R_LPLIPAL1A140pp + 999.99 ∆rG' forward coupling for R_PE181abcpp + 999.99 ∆rG' forward coupling for R_12DGR161tipp + 999.99 ∆rG' forward coupling for R_12DGR181tipp + 999.99 ∆rG' forward coupling for R_NTP11 + 999.99 ∆rG' forward coupling for R_LPLIPAL1A181pp + 999.99 ∆rG' forward coupling for R_LPLIPAL1E120pp + 999.99 ∆rG' forward coupling for R_PGSA120 + 999.99 ∆rG' forward coupling for R_CDAPPA120 + 999.99 ∆rG' forward coupling for R_GTHRDtex + 999.99 ∆rG' reverse coupling for R_GTHRDtex + 999.99 ∆rG' forward coupling for R_GTHRDabc2pp + 999.99 ∆rG' forward coupling for R_OMMBLHX3 + 999.99 ∆rG' forward coupling for R_PSSA120 + 999.99 ∆rG' forward coupling for R_UM4PL + 999.99 ∆rG' forward coupling for R_2MAHMP + 999.99 ∆rG' forward coupling for R_23DAPPAt2pp + 999.99 ∆rG' forward coupling for R_NADHPO + 999.99 ∆rG' forward coupling for R_ACOAD7f + 999.99 ∆rG' reverse coupling for R_ACOAD7f + 999.99 ∆rG' forward coupling for R_ACOAD8f + 999.99 ∆rG' reverse coupling for R_ACOAD8f + 999.99 ∆rG' forward coupling for R_PLIPA1A120pp + 999.99 ∆rG' forward coupling for R_ACOAD5f + 999.99 ∆rG' reverse coupling for R_ACOAD5f + 999.99 ∆rG' forward coupling for R_PLIPA1A140pp + 999.99 ∆rG' forward coupling for R_PLIPA1A141pp + 999.99 ∆rG' forward coupling for R_PLIPA1A160pp + 999.99 ∆rG' forward coupling for R_PLIPA1A161pp + 999.99 ∆rG' forward coupling for R_PLIPA1A180pp + 999.99 ∆rG' forward coupling for R_LPLIPAL2A120 + 999.99 ∆rG' forward coupling for R_ACOAD3f + 999.99 ∆rG' reverse coupling for R_ACOAD3f + 999.99 ∆rG' forward coupling for R_ACOAD2f + 999.99 ∆rG' reverse coupling for R_ACOAD2f + 999.99 ∆rG' forward coupling for R_ACOAD4f + 999.99 ∆rG' reverse coupling for R_ACOAD4f + 999.99 ∆rG' forward coupling for R_ACOAD6f + 999.99 ∆rG' reverse coupling for R_ACOAD6f + 999.99 ∆rG' forward coupling for R_NADH16pp + 999.99 ∆rG' forward coupling for R_NADH18pp + 999.99 ∆rG' forward coupling for R_GLYBt2pp + 999.99 ∆rG' forward coupling for R_5DGLCNt2rpp + 999.99 ∆rG' reverse coupling for R_5DGLCNt2rpp + 999.99 ∆rG' forward coupling for R_GALCTNt2pp + 999.99 ∆rG' forward coupling for R_GALCTNLtex + 999.99 ∆rG' reverse coupling for R_GALCTNLtex + 999.99 ∆rG' forward coupling for R_DSERt2pp + 999.99 ∆rG' forward coupling for R_LYSt3pp + 999.99 ∆rG' forward coupling for R_KDUI + 999.99 ∆rG' forward coupling for R_OBTFL + 999.99 ∆rG' forward coupling for R_NADH17pp + 999.99 ∆rG' forward coupling for R_BGLA1 + 999.99 ∆rG' forward coupling for R_THRt2pp + 999.99 ∆rG' forward coupling for R_ARGt3pp + 999.99 ∆rG' forward coupling for R_MALDtex + 999.99 ∆rG' reverse coupling for R_MALDtex + 999.99 ∆rG' forward coupling for R_OROTtex + 999.99 ∆rG' reverse coupling for R_OROTtex + 999.99 ∆rG' forward coupling for R_GDPMNP + 999.99 ∆rG' forward coupling for R_OPHHX3 + 999.99 ∆rG' forward coupling for R_AMMQLT8 + 999.99 ∆rG' forward coupling for R_OROTt2_2pp + 999.99 ∆rG' forward coupling for R_MALDt2_2pp + 999.99 ∆rG' forward coupling for R_CRNDCAL2 + 999.99 ∆rG' forward coupling for R_5DGLCNtex + 999.99 ∆rG' reverse coupling for R_5DGLCNtex + 999.99 ∆rG' forward coupling for R_DTARTD + 999.99 ∆rG' forward coupling for R_CRNCAL2 + 999.99 ∆rG' forward coupling for R_CHLt2pp + 999.99 ∆rG' forward coupling for R_PLIPA2E161pp + 999.99 ∆rG' forward coupling for R_FRULYSE + 999.99 ∆rG' reverse coupling for R_FRULYSE + 999.99 ∆rG' forward coupling for R_FRULYSt2pp + 999.99 ∆rG' forward coupling for R_PLIPA2G120pp + 999.99 ∆rG' forward coupling for R_PLIPA2G180pp + 999.99 ∆rG' forward coupling for R_LPLIPAL1A161pp + 999.99 ∆rG' forward coupling for R_LPLIPAL1A160pp + 999.99 ∆rG' forward coupling for R_PSCLYSt2pp + 999.99 ∆rG' forward coupling for R_LYSt2pp + 999.99 ∆rG' forward coupling for R_OXCDC + 999.99 ∆rG' forward coupling for R_LPLIPAL2A140 + 999.99 ∆rG' forward coupling for R_LPLIPAL2A160 + 999.99 ∆rG' forward coupling for R_LPLIPAL2A161 + 999.99 ∆rG' forward coupling for R_LPLIPAL2A180 + 999.99 ∆rG' forward coupling for R_GLYt2pp + 999.99 ∆rG' forward coupling for R_ALAt2pp + 999.99 ∆rG' forward coupling for R_BALAt2pp + 999.99 ∆rG' forward coupling for R_DALAt2pp + 999.99 ∆rG' forward coupling for R_FE2tpp + 999.99 ∆rG' forward coupling for R_LPLIPAL2A181 + 999.99 ∆rG' forward coupling for R_UM3PL + 999.99 ∆rG' forward coupling for R_5MTRtex + 999.99 ∆rG' reverse coupling for R_5MTRtex + 999.99 ∆rG' forward coupling for R_PPAtex + 999.99 ∆rG' reverse coupling for R_PPAtex + 999.99 ∆rG' forward coupling for R_GALCTNLt2pp + 999.99 ∆rG' forward coupling for R_GALCTLO + 999.99 ∆rG' forward coupling for R_THYMt3pp + 999.99 ∆rG' forward coupling for R_HACD8 + 999.99 ∆rG' reverse coupling for R_HACD8 + 999.99 ∆rG' forward coupling for R_CTECOAI8 + 999.99 ∆rG' reverse coupling for R_CTECOAI8 + 999.99 ∆rG' forward coupling for R_CTECOAI6 + 999.99 ∆rG' reverse coupling for R_CTECOAI6 + 999.99 ∆rG' forward coupling for R_MTHTHFSs + 999.99 ∆rG' forward coupling for R_MALCOAMT + 999.99 ∆rG' forward coupling for R_PSCLYStex + 999.99 ∆rG' reverse coupling for R_PSCLYStex + 999.99 ∆rG' forward coupling for R_THYMtex + 999.99 ∆rG' reverse coupling for R_THYMtex + 999.99 ∆rG' forward coupling for R_FE2t3pp + 999.99 ∆rG' forward coupling for R_ETHAt2pp + 999.99 ∆rG' forward coupling for R_FE3abcpp + 999.99 ∆rG' forward coupling for R_THRA + 999.99 ∆rG' forward coupling for R_LIPAabctex + 999.99 ∆rG' forward coupling for R_XYLK2 + 999.99 ∆rG' forward coupling for R_LALADGLUtex + 999.99 ∆rG' reverse coupling for R_LALADGLUtex + 999.99 ∆rG' forward coupling for R_ACACT8r + 999.99 ∆rG' reverse coupling for R_ACACT8r + 999.99 ∆rG' forward coupling for R_LALALGLUtpp + 999.99 ∆rG' forward coupling for R_CTECOAI7 + 999.99 ∆rG' reverse coupling for R_CTECOAI7 + 999.99 ∆rG' forward coupling for R_CLIPAabctex + 999.99 ∆rG' forward coupling for R_3AMACHYD + 999.99 ∆rG' forward coupling for R_K2L4Aabctex + 999.99 ∆rG' forward coupling for R_FDH4pp + 999.99 ∆rG' forward coupling for R_FDH5pp + 999.99 ∆rG' forward coupling for R_APG3PAT140 + 999.99 ∆rG' forward coupling for R_LDGUNPD + 999.99 ∆rG' forward coupling for R_APG3PAT141 + 999.99 ∆rG' forward coupling for R_3HPPtex + 999.99 ∆rG' reverse coupling for R_3HPPtex + 999.99 ∆rG' forward coupling for R_APG3PAT181 + 999.99 ∆rG' forward coupling for R_APH140 + 999.99 ∆rG' forward coupling for R_APH160 + 999.99 ∆rG' forward coupling for R_RFAMPtex + 999.99 ∆rG' reverse coupling for R_RFAMPtex + 999.99 ∆rG' forward coupling for R_MINCYCtex + 999.99 ∆rG' reverse coupling for R_MINCYCtex + 999.99 ∆rG' forward coupling for R_MINCYCtpp + 999.99 ∆rG' forward coupling for R_MEOHtrpp + 999.99 ∆rG' reverse coupling for R_MEOHtrpp + 999.99 ∆rG' forward coupling for R_DOXRBCNtex + 999.99 ∆rG' reverse coupling for R_DOXRBCNtex + 999.99 ∆rG' forward coupling for R_DOXRBCNtpp + 999.99 ∆rG' forward coupling for R_CCGS + 999.99 ∆rG' forward coupling for R_ETOHtrpp + 999.99 ∆rG' reverse coupling for R_ETOHtrpp + 999.99 ∆rG' forward coupling for R_APG3PAT160 + 999.99 ∆rG' forward coupling for R_APG3PAT161 + 999.99 ∆rG' forward coupling for R_MEOHtex + 999.99 ∆rG' reverse coupling for R_MEOHtex + 999.99 ∆rG' forward coupling for R_APG3PAT180 + 999.99 ∆rG' forward coupling for R_CDGS + 999.99 ∆rG' forward coupling for R_5MTRtpp + 999.99 ∆rG' forward coupling for R_TTRCYCtex + 999.99 ∆rG' reverse coupling for R_TTRCYCtex + 999.99 ∆rG' forward coupling for R_DHNPTE + 999.99 ∆rG' reverse coupling for R_DHNPTE + 999.99 ∆rG' forward coupling for R_DHMPTR + 999.99 ∆rG' forward coupling for R_NOVBCNtpp + 999.99 ∆rG' forward coupling for R_TTRCYCtpp + 999.99 ∆rG' forward coupling for R_LALALGLUtex + 999.99 ∆rG' reverse coupling for R_LALALGLUtex + 999.99 ∆rG' forward coupling for R_CBMD + 999.99 ∆rG' forward coupling for R_LALADGLUtpp + 999.99 ∆rG' forward coupling for R_DHACOAH + 999.99 ∆rG' reverse coupling for R_DHACOAH + 999.99 ∆rG' forward coupling for R_MSAR + 999.99 ∆rG' forward coupling for R_THFAT + 999.99 ∆rG' forward coupling for R_FOMETRi + 999.99 ∆rG' forward coupling for R_GDPTPDP + 999.99 ∆rG' forward coupling for R_3HPPtpp + 999.99 ∆rG' forward coupling for R_CPMPS + 999.99 ∆rG' forward coupling for R_LIPATPT + 999.99 ∆rG' forward coupling for R_ALDD19xr + 999.99 ∆rG' reverse coupling for R_ALDD19xr + 999.99 ∆rG' forward coupling for R_MMM + 999.99 ∆rG' forward coupling for R_RFAMPtpp + 999.99 ∆rG' forward coupling for R_SHCHCS3 + 999.99 ∆rG' forward coupling for R_VPAMTr + 999.99 ∆rG' reverse coupling for R_VPAMTr + 999.99 ∆rG' forward coupling for R_ACOLIPAabctex + 999.99 ∆rG' forward coupling for R_PYK4 + 999.99 ∆rG' forward coupling for R_ECA4COLIPAabctex + 999.99 ∆rG' forward coupling for R_ALAtpp + 999.99 ∆rG' forward coupling for R_CH4tex + 999.99 ∆rG' reverse coupling for R_CH4tex + 999.99 ∆rG' forward coupling for R_TARTRDtex + 999.99 ∆rG' reverse coupling for R_TARTRDtex + 999.99 ∆rG' forward coupling for R_3OXCOAT + 999.99 ∆rG' forward coupling for R_BTNt2ipp + 999.99 ∆rG' forward coupling for R_URACPAH + 999.99 ∆rG' forward coupling for R_BTNtex + 999.99 ∆rG' reverse coupling for R_BTNtex + 999.99 ∆rG' forward coupling for R_DXYLONtpp + 999.99 ∆rG' reverse coupling for R_DXYLONtpp + 999.99 ∆rG' forward coupling for R_DXYLTD + 999.99 ∆rG' reverse coupling for R_DXYLTD + 999.99 ∆rG' forward coupling for R_2DDARAA + 999.99 ∆rG' reverse coupling for R_2DDARAA + 999.99 ∆rG' forward coupling for R_2DGLCptspp + 999.99 ∆rG' forward coupling for R_2DGULRGx + 999.99 ∆rG' forward coupling for R_2DGULRGy + 999.99 ∆rG' forward coupling for R_AP4AS + 999.99 ∆rG' forward coupling for R_ARBTptspp + 999.99 ∆rG' forward coupling for R_ARBTtex + 999.99 ∆rG' forward coupling for R_GNP + 999.99 ∆rG' forward coupling for R_POAACR + 999.99 ∆rG' forward coupling for R_PYDXtex + 999.99 ∆rG' reverse coupling for R_PYDXtex + 999.99 ∆rG' forward coupling for R_PYDXtpp + 999.99 ∆rG' forward coupling for R_SUCASPtpp + 999.99 ∆rG' reverse coupling for R_SUCASPtpp + 999.99 ∆rG' forward coupling for R_ACOAD1fr + 999.99 ∆rG' forward coupling for R_SUCMALtpp + 999.99 ∆rG' reverse coupling for R_SUCMALtpp + 999.99 ∆rG' forward coupling for R_PYDXNtex + 999.99 ∆rG' reverse coupling for R_PYDXNtex + 999.99 ∆rG' forward coupling for R_PYDXNtpp + 999.99 ∆rG' forward coupling for R_DXYLONtex + 999.99 ∆rG' reverse coupling for R_DXYLONtex + 999.99 ∆rG' forward coupling for R_PYDAMtex + 999.99 ∆rG' reverse coupling for R_PYDAMtex + 999.99 ∆rG' forward coupling for R_PYDAMtpp + 999.99 ∆rG' forward coupling for R_PSURItex + 999.99 ∆rG' reverse coupling for R_PSURItex + 999.99 ∆rG' forward coupling for R_ALR2x + 999.99 ∆rG' forward coupling for R_OMPHHXy + 999.99 ∆rG' forward coupling for R_CHLt3pp + 999.99 ∆rG' forward coupling for R_13PPDH2 + 999.99 ∆rG' reverse coupling for R_13PPDH2 + 999.99 ∆rG' forward coupling for R_TARTt2_3pp + 999.99 ∆rG' forward coupling for R_SUCTARTtpp + 999.99 ∆rG' reverse coupling for R_SUCTARTtpp + 999.99 ∆rG' forward coupling for R_APCS + 999.99 ∆rG' forward coupling for R_CHTBSptspp + 999.99 ∆rG' forward coupling for R_GLYBt3pp + 999.99 ∆rG' forward coupling for R_AI2tpp + 999.99 ∆rG' forward coupling for R_CHTBStex + 999.99 ∆rG' reverse coupling for R_CHTBStex + 999.99 ∆rG' forward coupling for R_TRPtipp + 999.99 ∆rG' forward coupling for R_TYRtipp + 999.99 ∆rG' forward coupling for R_ThDPAT + 999.99 ∆rG' forward coupling for R_GHBDHx + 999.99 ∆rG' reverse coupling for R_GHBDHx + 999.99 ∆rG' forward coupling for R_APPLDHr + 999.99 ∆rG' reverse coupling for R_APPLDHr + 999.99 ∆rG' forward coupling for R_SPMDt3pp + 999.99 ∆rG' forward coupling for R_FMNtex + 999.99 ∆rG' reverse coupling for R_FMNtex + 999.99 ∆rG' forward coupling for R_APH141 + 999.99 ∆rG' forward coupling for R_PHEtipp + 999.99 ∆rG' forward coupling for R_G2PP + 999.99 ∆rG' forward coupling for R_MALt3pp + 999.99 ∆rG' forward coupling for R_CITt3pp + 999.99 ∆rG' forward coupling for R_APH161 + 999.99 ∆rG' forward coupling for R_DHNPA2r + 999.99 ∆rG' reverse coupling for R_DHNPA2r + 999.99 ∆rG' forward coupling for R_QUIN2tpp + 999.99 ∆rG' reverse coupling for R_QUIN2tpp + 999.99 ∆rG' forward coupling for R_GLYC2Pabcpp + 999.99 ∆rG' forward coupling for R_CRNDtex + 999.99 ∆rG' reverse coupling for R_CRNDtex + 999.99 ∆rG' forward coupling for R_SHGO + 999.99 ∆rG' forward coupling for R_CLBtex + 999.99 ∆rG' reverse coupling for R_CLBtex + 999.99 ∆rG' forward coupling for R_ACOXT + 999.99 ∆rG' reverse coupling for R_ACOXT + 999.99 ∆rG' forward coupling for R_CHOLATEtpp + 999.99 ∆rG' forward coupling for R_APH180 + 999.99 ∆rG' forward coupling for R_PACOAT + 999.99 ∆rG' forward coupling for R_CYSItpp + 999.99 ∆rG' forward coupling for R_PYK2 + 999.99 ∆rG' forward coupling for R_PYK3 + 999.99 ∆rG' forward coupling for R_APH181 + 999.99 ∆rG' forward coupling for R_DHPTDNR + 999.99 ∆rG' forward coupling for R_DHPTDNRN + 999.99 ∆rG' forward coupling for R_GTHPi + 999.99 ∆rG' forward coupling for R_SEPHCHCS + 999.99 ∆rG' forward coupling for R_DHNCOAS + 999.99 ∆rG' forward coupling for R_PCNO + 999.99 ∆rG' reverse coupling for R_PCNO + 999.99 ∆rG' forward coupling for R_PYK6 + 999.99 ∆rG' forward coupling for R_DHNCOAT + 999.99 ∆rG' forward coupling for R_FADt + 999.99 ∆rG' forward coupling for R_5DGLCNR + 999.99 ∆rG' forward coupling for R_PIt2rpp + 999.99 ∆rG' forward coupling for R_FADtex + 999.99 ∆rG' reverse coupling for R_FADtex + 999.99 ∆rG' forward coupling for R_AI2abcpp + 999.99 ∆rG' forward coupling for R_4HBZt3pp + 999.99 ∆rG' forward coupling for R_LKDRA + 999.99 ∆rG' reverse coupling for R_LKDRA + 999.99 ∆rG' forward coupling for R_LEUt2rpp + 999.99 ∆rG' forward coupling for R_LCTStpp + 999.99 ∆rG' forward coupling for R_ILEt3pp + 999.99 ∆rG' forward coupling for R_METNA + 999.99 ∆rG' reverse coupling for R_METNA + 999.99 ∆rG' forward coupling for R_METt3pp + 999.99 ∆rG' forward coupling for R_GSNt3pp + 999.99 ∆rG' forward coupling for R_5DKGR + 999.99 ∆rG' reverse coupling for R_5DKGR + 999.99 ∆rG' forward coupling for R_2DGLCtex + 999.99 ∆rG' reverse coupling for R_2DGLCtex + 999.99 ∆rG' forward coupling for R_E4PP + 999.99 ∆rG' forward coupling for R_PItpp + 999.99 ∆rG' forward coupling for R_RU5PP + 999.99 ∆rG' forward coupling for R_LEUt3pp + 999.99 ∆rG' forward coupling for R_INSt3pp + 999.99 ∆rG' forward coupling for R_INDOLEt2rpp + 999.99 ∆rG' forward coupling for R_ILEt2rpp + 999.99 ∆rG' forward coupling for R_GLYtpp + 999.99 ∆rG' reverse coupling for R_GLYtpp + 999.99 ∆rG' forward coupling for R_MOX + 999.99 ∆rG' forward coupling for R_URATEtex + 999.99 ∆rG' reverse coupling for R_URATEtex + 999.99 ∆rG' forward coupling for R_ARHGDx + 999.99 ∆rG' reverse coupling for R_ARHGDx + 999.99 ∆rG' forward coupling for R_PSURItpp + 999.99 ∆rG' forward coupling for R_CYSTA + 999.99 ∆rG' forward coupling for R_CH4t2pp + 999.99 ∆rG' forward coupling for R_4HTHRA + 999.99 ∆rG' reverse coupling for R_4HTHRA + 999.99 ∆rG' forward coupling for R_TYRL + 999.99 ∆rG' forward coupling for R_INOSTO + 999.99 ∆rG' reverse coupling for R_INOSTO + 999.99 ∆rG' forward coupling for R_HPYRP + 999.99 ∆rG' forward coupling for R_FMNt + 999.99 ∆rG' forward coupling for R_AI2tex + 999.99 ∆rG' reverse coupling for R_AI2tex + 999.99 ∆rG' forward coupling for R_APG3PAT120 + 999.99 ∆rG' forward coupling for R_CYSItex + 999.99 ∆rG' reverse coupling for R_CYSItex + 999.99 ∆rG' forward coupling for R_SERtpp + 999.99 ∆rG' forward coupling for R_QUINDHyi + 999.99 ∆rG' forward coupling for R_RHMND + 999.99 ∆rG' reverse coupling for R_RHMND + 999.99 ∆rG' forward coupling for R_3HBZCT + 999.99 ∆rG' forward coupling for R_THRt2rpp + 999.99 ∆rG' forward coupling for R_SERt2rpp + 999.99 ∆rG' forward coupling for R_DHGLYH + 999.99 ∆rG' forward coupling for R_4HTHRK + 999.99 ∆rG' forward coupling for R_ACOAD1f + 999.99 ∆rG' forward coupling for R_APH120 + 999.99 ∆rG' forward coupling for R_URATEtpp + 999.99 ∆rG' forward coupling for R_URAtpp + 999.99 ∆rG' forward coupling for R_ASPtpp + 999.99 ∆rG' reverse coupling for R_ASPtpp + 999.99 ∆rG' forward coupling for R_FUMt1pp + 999.99 ∆rG' reverse coupling for R_FUMt1pp + 999.99 ∆rG' forward coupling for R_SUCCt1pp + 999.99 ∆rG' reverse coupling for R_SUCCt1pp + 999.99 ∆rG' forward coupling for R_QUINDH + 999.99 ∆rG' forward coupling for R_PETNT181pp + 999.99 ∆rG' forward coupling for R_LCARSyi + 999.99 ∆rG' forward coupling for R_OMMBLHXy + 999.99 ∆rG' forward coupling for R_OPHHXy + 999.99 ∆rG' forward coupling for R_PROD3 + 999.99 ∆rG' forward coupling for R_NOVBCNtex + 999.99 ∆rG' reverse coupling for R_NOVBCNtex + 999.99 ∆rG' forward coupling for R_F1PP + 999.99 ∆rG' forward coupling for R_ACP1p + 999.99 ∆rG' forward coupling for R_3HPADHi + 999.99 ∆rG' forward coupling for R_QUIN2tex + 999.99 ∆rG' reverse coupling for R_QUIN2tex + 999.99 ∆rG' forward coupling for R_FORCT + 999.99 ∆rG' reverse coupling for R_FORCT + 999.99 ∆rG' forward coupling for R_VALt2rpp + 999.99 ∆rG' forward coupling for R_DHPTDCs2 + 999.99 ∆rG' forward coupling for R_VALt3pp + 999.99 ∆rG' forward coupling for R_PACCOAE + 999.99 ∆rG' forward coupling for R_HADPCOADH3 + 999.99 ∆rG' reverse coupling for R_HADPCOADH3 + 999.99 ∆rG' forward coupling for R_O16A4COLIPAabctex + 999.99 ∆rG' forward coupling for R_COLIPAabctex + 999.99 ∆rG' forward coupling for R_ENLIPAabctex + 999.99 ∆rG' forward coupling for R_PYROX + 999.99 ∆rG' forward coupling for R_4HBZtex + 999.99 ∆rG' reverse coupling for R_4HBZtex + 999.99 ∆rG' forward coupling for R_4HBtpp →  (cytosol)

4. transformed Gibbs energy of reaction for UHGADA (V_DRG_UHGADA)
   ∆rG' for R_UHGADA ⇌ ∆rG' forward coupling for R_UHGADA  (cytosol)

5. transformed Gibbs energy of reaction for BPNT (V_DRG_BPNT)
   ∆rG' for R_BPNT ⇌ ∆rG' forward coupling for R_BPNT  (cytosol)

6. transformed Gibbs energy of reaction for AP5AH (V_DRG_AP5AH)
   ∆rG' for R_AP5AH ⇌ ∆rG' forward coupling for R_AP5AH  (cytosol)

7. transformed Gibbs energy of reaction for MI1PP (V_DRG_MI1PP)
   ∆rG' for R_MI1PP ⇌ ∆rG' forward coupling for R_MI1PP  (cytosol)

8. transformed Gibbs energy of reaction for ACMUMtex (V_DRG_ACMUMtex)
   ∆rG' for R_ACMUMtex ⇌ ∆rG' forward coupling for R_ACMUMtex  (cytosol)

9. transformed Gibbs energy of reaction for GP4GH (V_DRG_GP4GH)
   ∆rG' for R_GP4GH ⇌ ∆rG' forward coupling for R_GP4GH  (cytosol)

10. transformed Gibbs energy of reaction for MALTtexi (V_DRG_MALTtexi)
   ∆rG' for R_MALTtexi ⇌ ∆rG' forward coupling for R_MALTtexi  (cytosol)

11. transformed Gibbs energy of reaction for MALTTRtexi (V_DRG_MALTTRtexi)
   ∆rG' for R_MALTTRtexi ⇌ ∆rG' forward coupling for R_MALTTRtexi  (cytosol)

12. transformed Gibbs energy of reaction for MALTTTRtexi (V_DRG_MALTTTRtexi)
   ∆rG' for R_MALTTTRtexi ⇌ ∆rG' forward coupling for R_MALTTTRtexi  (cytosol)

13. transformed Gibbs energy of reaction for MALTPTtexi (V_DRG_MALTPTtexi)
   ∆rG' for R_MALTPTtexi ⇌ ∆rG' forward coupling for R_MALTPTtexi  (cytosol)

14. transformed Gibbs energy of reaction for DHBSH (V_DRG_DHBSH)
   ∆rG' for R_DHBSH ⇌ ∆rG' forward coupling for R_DHBSH  (cytosol)

15. transformed Gibbs energy of reaction for ARBTNtpp (V_DRG_ARBTNtpp)
   ∆rG' for R_ARBTNtpp ⇌ ∆rG' forward coupling for R_ARBTNtpp  (cytosol)

16. transformed Gibbs energy of reaction for FEOXAMUtpp (V_DRG_FEOXAMUtpp)
   ∆rG' for R_FEOXAMUtpp ⇌ ∆rG' forward coupling for R_FEOXAMUtpp  (cytosol)

17. transformed Gibbs energy of reaction for CPGNUtpp (V_DRG_CPGNUtpp)
   ∆rG' for R_CPGNUtpp ⇌ ∆rG' forward coupling for R_CPGNUtpp  (cytosol)

18. transformed Gibbs energy of reaction for DDCAtexi (V_DRG_DDCAtexi)
   ∆rG' for R_DDCAtexi ⇌ ∆rG' forward coupling for R_DDCAtexi  (cytosol)

19. transformed Gibbs energy of reaction for TTDCAtexi (V_DRG_TTDCAtexi)
   ∆rG' for R_TTDCAtexi ⇌ ∆rG' forward coupling for R_TTDCAtexi  (cytosol)

20. transformed Gibbs energy of reaction for OCDCAtexi (V_DRG_OCDCAtexi)
   ∆rG' for R_OCDCAtexi ⇌ ∆rG' forward coupling for R_OCDCAtexi  (cytosol)

21. transformed Gibbs energy of reaction for OCDCEAtexi (V_DRG_OCDCEAtexi)
   ∆rG' for R_OCDCEAtexi ⇌ ∆rG' forward coupling for R_OCDCEAtexi  (cytosol)

22. transformed Gibbs energy of reaction for TTDCEAtexi (V_DRG_TTDCEAtexi)
   ∆rG' for R_TTDCEAtexi ⇌ ∆rG' forward coupling for R_TTDCEAtexi  (cytosol)

23. transformed Gibbs energy of reaction for HDCEAtexi (V_DRG_HDCEAtexi)
   ∆rG' for R_HDCEAtexi ⇌ ∆rG' forward coupling for R_HDCEAtexi  (cytosol)

24. transformed Gibbs energy of reaction for MALTHXtexi (V_DRG_MALTHXtexi)
   ∆rG' for R_MALTHXtexi ⇌ ∆rG' forward coupling for R_MALTHXtexi  (cytosol)

25. transformed Gibbs energy of reaction for FE3HOXUtex (V_DRG_FE3HOXUtex)
   ∆rG' for R_FE3HOXUtex ⇌ ∆rG' forward coupling for R_FE3HOXUtex  (cytosol)

26. transformed Gibbs energy of reaction for MINOHPtexi (V_DRG_MINOHPtexi)
   ∆rG' for R_MINOHPtexi ⇌ ∆rG' forward coupling for R_MINOHPtexi  (cytosol)

27. transformed Gibbs energy of reaction for KDUI (V_DRG_KDUI)
   ∆rG' for R_KDUI ⇌ ∆rG' forward coupling for R_KDUI  (cytosol)

28. transformed Gibbs energy of reaction for LDGUNPD (V_DRG_LDGUNPD)
   ∆rG' for R_LDGUNPD ⇌ ∆rG' forward coupling for R_LDGUNPD  (cytosol)

29. transformed Gibbs energy of reaction for CDGS (V_DRG_CDGS)
   ∆rG' for R_CDGS ⇌ ∆rG' forward coupling for R_CDGS  (cytosol)

30. transformed Gibbs energy of reaction for ARBTtex (V_DRG_ARBTtex)
   ∆rG' for R_ARBTtex ⇌ ∆rG' forward coupling for R_ARBTtex  (cytosol)

31. transformed Gibbs energy of reaction for CHOLATEtpp (V_DRG_CHOLATEtpp)
   ∆rG' for R_CHOLATEtpp ⇌ ∆rG' forward coupling for R_CHOLATEtpp  (cytosol)

32. transformed Gibbs energy of reaction for CYSItpp (V_DRG_CYSItpp)
   ∆rG' for R_CYSItpp ⇌ ∆rG' forward coupling for R_CYSItpp  (cytosol)

33. transformed Gibbs energy of reaction for CH4t2pp (V_DRG_CH4t2pp)
   ∆rG' for R_CH4t2pp ⇌ ∆rG' forward coupling for R_CH4t2pp  (cytosol)

34. transformed Gibbs energy of reaction for 3HBZCT (V_DRG_3HBZCT)
   ∆rG' for R_3HBZCT ⇌ ∆rG' forward coupling for R_3HBZCT  (cytosol)

35. forward use variable for CYTDK2 (V_FU_CYTDK2)
   1000 flux forward coupling for R_CYTDK2 → 1000 ∆rG' forward coupling for R_CYTDK2  (cytosol)

36. transformed Gibbs energy of reaction for CYTDK2 (V_DRG_CYTDK2)
   ∆rG' for R_CYTDK2 ⇌ ∆rG' forward coupling for R_CYTDK2  (cytosol)

37. forward use variable for XPPT (V_FU_XPPT)
   1000 flux forward coupling for R_XPPT → 1000 ∆rG' forward coupling for R_XPPT  (cytosol)

38. transformed Gibbs energy of reaction for XPPT (V_DRG_XPPT)
   ∆rG' for R_XPPT ⇌ ∆rG' forward coupling for R_XPPT  (cytosol)

39. forward use variable for HXPRT (V_FU_HXPRT)
   1000 flux forward coupling for R_HXPRT → 1000 ∆rG' forward coupling for R_HXPRT  (cytosol)

40. transformed Gibbs energy of reaction for HXPRT (V_DRG_HXPRT)
   ∆rG' for R_HXPRT ⇌ ∆rG' forward coupling for R_HXPRT  (cytosol)

41. reverse use variable for NDPK5 (V_RU_NDPK5)
   1000 flux reverse coupling for R_NDPK5 → 1000 ∆rG' reverse coupling for R_NDPK5 + simultaneous use for R_NDPK5  (cytosol)

42. transformed Gibbs energy of reaction for NDPK5 (V_DRG_NDPK5)
   ∆rG' for R_NDPK5 + ∆rG' reverse coupling for R_NDPK5 ⇌ ∆rG' forward coupling for R_NDPK5  (cytosol)